Exchange and demand reactions in an organism or community that the file does not name
Subsystem of S15_minglc_871_04-11-2021 (andreas-wagner-uzh/community-assembly-2022), a genome-scale metabolic model of an organism or community that the file does not name. It holds 316 reactions.

Boundary reactions, extracellular space, leaves the system: g3ps; Glucuronate; kdo2-lipid iva; D-Lactate; progly; 3'-CMP; octanoate; Succinate; Pyruvate; Acetaldehyde; malttr; hacolipa; acolipa; glyc3p; ttdca; din; udpacgal; gtp; for; chol; 3amp; glcr; no; 3gmp; gal; idon-L; fald; 3ump; tyr-L; trp-L; D-Malate; acmum; tyrp; tre; adn; cit; csn; fuc-L; arab-L; pppn; ins; udpgal; g3pi; galctn-L; dca; tma; butso3; so2; ddca; cgly; LalaDgluMdapDala; manglyc; adocbl; malthx; ala-L; gly; gthrd; fecrm; xyl-D; fe3; maltpt; no3; so3; cys-D; melib; lipa_cold; skm; feenter; asn-L; cytd; xylu-L; fe3dhbzs; feoxam; udpg; oxam; ptrc; thm; dgmp; ac; peamn; duri; cpgn; 4hba; acac; cys-L; uacgam; gmp; glyc; 3hcinnm; gam6p; his-L; eca4colipa; h2o2; etoh; gua; ade; ump; 23cump; sulfac; rib-D; acgam; 12ppd-R; nac; xmp; 12ppd-S; cbl1; 3hpppn; colipa; 4-hydroxy-5-methyl-3(2H)-furanone; gam; cpgn-un; metsox-S-L; dump; ser-D; cu; 2,5-Diaminopentanoate; tmao; thrp; halipa; fruur; gln-L; glyb; no2; 23cgmp; pro-L; acnam; hdca; n2o; lys-L; akg; hxan; frulys; ile-L; uri; mso3; pacald; lipa; lac-L; man6p; 23dappa; 26dap-M; glyald; taur; 23ccmp; enlipa; pnto-R; dimp; fe3hox; dtmp; glyc2p.

Boundary reactions, extracellular space, leaves the system: gdp; psclys; 2ddglcn; dms; nmn; ppt; mnl; Sorbitol; 5dglcn; alltn; acser; 34dhpac; hxa; tym; tartr-L; inost; g3pg; 14glucan; alaala; but; cmp; ppa; enter; ser-L; f6p; galct-D; anhgm; xtsn; etha; aacald; asp-L; ura; dAMP; fe3dcit; 4abut; metsox-R-L; rmn; 15dap; xan; dopa; glyclt; 23camp; fru; ocdcea; ocdca; galur; pser-L; dcyt; thr-L; hdcea; malt; fe3hox-un; tcynt; gal1p; hom-L; met-D; indole; r5p; g1p; dha; thym; g3pc; sucr; ttdcea; dgsn; lyx-L; acgam1p; orot; galctn-D; cyan; met-L; ppal; cynt; thymd; dad-2; isetac; Fumarate; tsul; leu-L; ethso3; h2s; LalaDgluMdap; gal-bD; ascb-L; pheme; imp; val-L; gsn; ala-B; glu-L; arg-L; dmso; all-D; amp; minohp; urea; acmana; arbtn; arbtn; g3pe; h2; dcmp; fecrm-un; Glycerate; 5'-deoxyribose; acgal; feoxam-un; galt; maltttr; lcts; agm; ala-D; glcn; mmet; spmd; glcur1p; udpglcur; g6p; acgal1p; phe-L; man; mal-L; 4hoxpacd; 3-Hydroxypropanoate; C01013; 5-Methylthio-D-ribose; C03089; L-alanine-D-glutamate; L-alanine-L-glutamate; Arbutin; C06186; Aerobactin; Biotin; C00120; N,N'-diacetylchitobiose; C01674; Core oligosaccharide lipid A diphosphate; fe3hox-un; feoxam-un; L-Galactonate; C15930; Lipoate; C00725; Methanol; C00132; metsox_S__L_e; L-Methionine Sulfoxide; Pyridoxamine; C00534; Pyridoxal; C00250; Pyridoxine; C00314; Quinate; C00296; D-tartrate; C02107.

Boundary reactions, extracellular space, both ways: mg2; o2; cu2; so4; glc-D; pi; h2o; ca2; co2; mobd; Chloride; fe2; mn2; ni2; zn2; cobalt2; k; h; nh4; Chloride; C00698.

Boundary reactions, cytosol, leaves the system: 4crsol; oxam; amob.